A KEGG organism pathway
Organism: Hydrogenophaga sp. PAMC20947 (Prokaryotes > Bacteria > Betaproteobacteria > Hydrogenophaga)
Genes are placed on KEGG's reference pathway by orthology. The organism may not use every step.

[Genes]
* E5678_00080: AMP-binding acetyl-CoA synthetase [K01897; EC 6.2.1.3]
* E5678_14270: long-chain fatty acid--CoA ligase [K01897; EC 6.2.1.3]
* E5678_19235: long-chain-fatty-acid--CoA ligase [K01897; EC 6.2.1.3]
* E5678_19660: long-chain fatty acid--CoA ligase [K01897; EC 6.2.1.3]
* E5678_07045: decarboxylase [K01578; EC 4.1.1.9]
* E5678_04380: NADP-dependent isocitrate dehydrogenase [K00031; EC 1.1.1.42]
* E5678_04390: NADP-dependent isocitrate dehydrogenase [K00031; EC 1.1.1.42]
* E5678_13395: hydroxymethylglutaryl-CoA lyase [K01640; EC 4.1.3.4]
* E5678_14025: hydroxymethylglutaryl-CoA lyase [K01640; EC 4.1.3.4]
* E5678_04375: superoxide dismutase [Fe] [K04564; EC 1.15.1.1]

This pathway is Peroxisome - Hydrogenophaga sp. PAMC20947.
KEGG pathway hyc04146
Class: Cellular Processes > Transport and catabolism

Peroxisomes are essential organelles that play a key role in redox signalling and lipid homeostasis. They contribute to many crucial metabolic processes such as fatty acid oxidation, biosynthesis of ether lipids and free radical detoxification. The biogenesis of peroxisomes starts with the early peroxins PEX3, PEX16 and PEX19 and proceeds via several steps. The import of membrane proteins into peroxisomes needs PEX19 for recognition, targeting and insertion via docking at PEX3. Matrix proteins in the cytosol are recognized by peroxisomal targeting signals (PTS) and transported to the docking complex at the peroxisomal membrane. Peroxisomes' deficiencies lead to severe and often fatal inherited peroxisomal disorders (PD). PDs are usually classified in two groups. The first group is disorders of peroxisome biogenesis which include Zellweger syndrome, and the second group is single peroxisomal enzyme deficiencies.
